Organism: Saccharomyces cerevisiae S288C
Source: YMDB

Proteins
Probable 1-acyl-sn-glycerol-3-phosphate acyltransferase (SLC1, YDL052C, P33333); Glycerol-3-phosphate O-acyltransferase 1 (GPT1, YBL011W, P32784); Glycerol-3-phosphate O-acyltransferase 2 (GPT2, YKR067W, P36148); Lysophospholipid acyltransferase (ALE1, YOR175C, Q08548); CDP-diacylglycerol--glycerol-3-phosphate 3-phosphatidyltransferase (PGS1, YCL004W, P25578); Phosphatidate cytidylyltransferase (CDS1, YBR029C, P38221); Cardiolipin synthase (CRD1, YDL142C, Q07560); Lipase 5 (TGL5, YOR081C, Q12043); Lipase 4 (TGL4, YKR089C, P36165); Phosphatidylglycerophosphatase GEP4, mitochondrial (GEP4, YHR100C, P38812); Taz1p (N1NWI7); Cld1p (N1P9W4); Mitochondrial distribution and morphology protein 35 (MDM35, YKL053C-A, O60200); Mitochondrial distribution and morphology protein 10 (MDM10, YAL010C, P18409); Maintenance of mitochondrial morphology protein 1 (MMM1, YLL006W, P41800); Mitochondrial distribution and morphology protein 34 (MDM34, YGL219C, P53083); Phosphatidate cytidylyltransferase, mitochondrial (TAM41, YGR046W, P53230); Protein UPS1, mitochondrial (UPS1, YLR193C, Q05776); Lysophosphatidic acid:oleoyl-CoA acyltransferase 1 (LOA1, YPR139C, Q06508); Mitochondrial distribution and morphology protein 12 (MDM12, YOL009C, Q92328)

Metabolites
Coenzyme A; Glycerol 3-phosphate; Pyrophosphate; LPA(16:0/0:0); Cytidine triphosphate; Palmityl-CoA; Dihydroxyacetone phosphate; Cytidine monophosphate; NADPH; NADP; hexadec-2-enoyl-CoA; palmitoyl-CoA; hydron; water; phosphate; PA(16:0/16:1(9Z)); CL(15:1(9Z)/15:1(11Z)/16:0/18:1(11Z)); 1-MLCL(0:0/16:0/16:0/16:0); 2-MLCL(16:0/16:0/16:0/0:0); CDP-DG(15:1(9Z)/15:1(11Z)); CDP-DG(16:0/18:1(11Z)); PA(15:1(9Z)/15:1(11Z)); PGP(15:1(9Z)/15:1(11Z)); PG(15:1(9Z)/15:1(11Z)); Glycerone phosphate

Reactions of these enzymes among the pathway's metabolites
1. PA(15:1(9Z)/15:1(11Z)) + Hydrogen Ion + Cytidine triphosphate => Pyrophosphate + CDP-DG(15:1(9Z)/15:1(11Z)); enzyme: Phosphatidate cytidylyltransferase (CDS1), Phosphatidate cytidylyltransferase, mitochondrial (TAM41)
2. CDP-DG(15:1(9Z)/15:1(11Z)) + Glycerol 3-phosphate => PGP(15:1(9Z)/15:1(11Z)) + Hydrogen Ion + Cytidine monophosphate; enzyme: CDP-diacylglycerol--glycerol-3-phosphate 3-phosphatidyltransferase (PGS1)
3. PGP(15:1(9Z)/15:1(11Z)) + Water => Phosphate + PG(15:1(9Z)/15:1(11Z)); enzyme: Phosphatidylglycerophosphatase GEP4, mitochondrial (GEP4)
4. PG(15:1(9Z)/15:1(11Z)) + CDP-DG(16:0/18:1(11Z)) => Cytidine monophosphate + Hydrogen Ion + CL(15:1(9Z)/15:1(11Z)/16:0/18:1(11Z)); enzyme: Cardiolipin synthase (CRD1)
5. CL(15:1(9Z)/15:1(11Z)/16:0/18:1(11Z)) => 1-MLCL(0:0/16:0/16:0/16:0); enzyme: Cld1p (N1P9W4)
6. 2-MLCL(16:0/16:0/16:0/0:0) => CL(15:1(9Z)/15:1(11Z)/16:0/18:1(11Z)); enzyme: Taz1p (N1NWI7)

Pathway: Cardiolipin Biosynthesis CL(15:1(9Z)/15:1(11Z)/16:0/18:1(11Z)) (PW012125)